Pathway: Nitrogen cycle - Corynebacterium choanae
KEGG pathway ccho01310
Organism: Corynebacterium choanae (Prokaryotes > Bacteria > Actinomycetota > Corynebacterium)
The steps and any description are KEGG's general ones. This genome's genes are matched to them by orthology.
Class: Pathway map

This map is essentially the same as map00910 Nitrogen metabolism, but an emphasis here is how chemical compounds are transformed as a biogeochemical cycle and how different microorganisms are involved in specific transformation processes represented by KEGG module M numbers. They include: nitrogen fixation of converting atmospheric nitrogen to ammonia by diazotrophs, such as Rhizobium and Klebsiella, nitrification or oxidation of ammonia to nitrite and nitrate by denitrifying bacteria, such as Nitrosospira, denitrification or reduction of nitrate ultimately to molecular nitrogen by denitrifying bacteria, such as Pseudomonas, dissimilatory nitrate reduction from nitrate to ammonia by many bacteria including Enterobacteria, and annamox or anaerobic ammonium oxidation for conversion of nitrite and ammonium ion directly to molecular nitrogen by certain Planctomycetota. In the nitrogen cycle, eukaryotes are involved only in the energy-consuming assimilatory nitrate reduction. More details of organism groups responsible for each transformation step can be viewed from Taxonomy mapping.

Dissimilatory nitrate reduction, nitrate => ammonia (module M00530, partly present)
(1) Nitrate => Nitrite. Nitrite + Acceptor + H2O <=> Nitrate + Reduced acceptor (R00798, EC 1.7.99.-). Catalysed by nitrate reductase / nitrite oxidoreductase, alpha subunit: narG (CCHOA_05115); nitrate reductase / nitrite oxidoreductase, beta subunit: narY (CCHOA_05110); nitrate reductase gamma subunit: narX1 (CCHOA_05100). Alternatively: Nitrate + Hydroquinone <=> Nitrite + Quinone + H2O (R09497, EC 1.7.5.1). Catalysed by nitrate reductase / nitrite oxidoreductase, alpha subunit: narG; nitrate reductase / nitrite oxidoreductase, beta subunit: narY; nitrate reductase gamma subunit: narX1.
(2) Nitrite => Ammonia. Reaction R00787 or R05712. No gene is listed for this step.
